Fructose and mannose metabolism - Methanosarcina sp. MTP4
KEGG pathway metm00051
Organism: Methanosarcina sp. MTP4 (Prokaryotes > Archaea > Methanobacteriota > Methanosarcina)
Genes are placed on KEGG's reference pathway by orthology. The organism may not use every step.
Class: Metabolism > Carbohydrate metabolism

GDP-Man biosynthesis, Fru-6P => GDP-Man (module M01000, complete in this genome)
(1) D-Fructose 6-phosphate <=> D-Mannose 6-phosphate. D-Mannose 6-phosphate <=> D-Fructose 6-phosphate (R00772, EC 5.3.1.8). Catalysed by mannose-1-phosphate guanylyltransferase / mannose-6-phosphate isomerase: MSMTP_0721.
(2) D-Mannose 6-phosphate <=> D-Mannose 1-phosphate (R01818, EC 5.4.2.8). Catalysed by phosphomannomutase / phosphoglucomutase: MSMTP_3044.
(3) D-Mannose 1-phosphate => GDP-mannose. GTP + D-Mannose 1-phosphate <=> Diphosphate + GDP-mannose (R00885, EC 2.7.7.13). Catalysed by mannose-1-phosphate guanylyltransferase: MSMTP_2299; mannose-1-phosphate guanylyltransferase / mannose-6-phosphate isomerase: MSMTP_0721.

Further reactions
  D-Fructose => D-Fructose 6-phosphate. ATP + D-Fructose <=> ADP + D-Fructose 6-phosphate (R00760, EC 2.7.1.4). Catalysed by fructokinase: MSMTP_1828.
  D-Fructose 1,6-bisphosphate => D-Fructose 6-phosphate. D-Fructose 1,6-bisphosphate + H2O <=> D-Fructose 6-phosphate + Orthophosphate (R00762, EC 3.1.3.11). Catalysed by fructose-1,6-bisphosphatase II: MSMTP_2421.
  D-Fructose 1,6-bisphosphate <=> D-Glyceraldehyde 3-phosphate. D-Fructose 1,6-bisphosphate <=> Glycerone phosphate + D-Glyceraldehyde 3-phosphate (R01068, EC 4.1.2.13). Catalysed by fructose-bisphosphate aldolase / 6-deoxy-5-ketofructose 1-phosphate synthase: MSMTP_0658; fructose-bisphosphate aldolase / 2-amino-3,7-dideoxy-D-threo-hept-6-ulosonate synthase: MSMTP_0060, MSMTP_2943.
  D-Glyceraldehyde 3-phosphate <=> Glycerone phosphate (R01015, EC 5.3.1.1). Catalysed by triosephosphate isomerase (TIM): MSMTP_0041.
  D-Fructose 1-phosphate <=> Glycerone phosphate + D-Glyceraldehyde (R02568, EC 4.1.2.13). Catalysed by fructose-bisphosphate aldolase / 6-deoxy-5-ketofructose 1-phosphate synthase: MSMTP_0658; fructose-bisphosphate aldolase / 2-amino-3,7-dideoxy-D-threo-hept-6-ulosonate synthase: MSMTP_0060, MSMTP_2943.
  L-Fuculose 1-phosphate => (S)-Lactaldehyde + Glycerone phosphate. L-Fuculose 1-phosphate <=> Glycerone phosphate + (S)-Lactaldehyde (R02262, EC 4.1.2.17). Catalysed by L-fuculose-phosphate aldolase: MSMTP_3030.

Compounds on the reference map, across all species
D-Fructose 6-phosphate; D-Fructose; GDP-mannose; Glycerone phosphate; D-Glyceraldehyde 3-phosphate; D-Mannose; (S)-Lactate; L-Sorbose; alpha-D-Glucose; D-Mannose 6-phosphate; GDP-L-fucose; D-Fructose 1,6-bisphosphate; Mannitol; (S)-Lactaldehyde; Mannan; L-Rhamnose; D-Glyceraldehyde; D-Mannose 1-phosphate; D-Mannitol 1-phosphate; beta-D-Fructose 2,6-bisphosphate; D-Sorbitol; L-Rhamnulose; GDP-D-mannuronate; L-Fucose; D-Fructose 1-phosphate; Sorbitol 6-phosphate; L-Fuculose 1-phosphate; L-Rhamnulose 1-phosphate; GDP-4-dehydro-6-deoxy-D-mannose; Fructan; D-Allose; L-Fuconate; L-Fuculose; (Alginate)n; L-Rhamnonate; L-Rhamnofuranose; 1,4-beta-D-Mannan; Sorbose 1-phosphate; D-Allose 6-phosphate; GDP-6-deoxy-D-talose; L-Fucose 1-phosphate; L-Rhamnono-1,4-lactone; GDP-6-deoxy-D-mannose; beta-D-Fructose 2-phosphate; 2-Dehydro-3-deoxy-L-fuconate; 2-Dehydro-3-deoxy-L-rhamnonate; (beta-D-Mannuronate)n; Oligouronide with 4-deoxy-alpha-L-erythro-hex-4-enopyranuronosyl group; ADP-mannose; 2-(alpha-D-Mannosyl)-3-phosphoglycerate; 2-O-(alpha-D-Mannosyl)-D-glycerate; L-Fucono-1,5-lactone; D-Allulose 6-phosphate; 2,4-Diketo-3-deoxy-L-fuconate; beta-L-Fucopyranose

Modules complete in this genome
  GDP-Man biosynthesis, Fru-6P => GDP-Man (M01000)

Related pathways
  Glycolysis / Gluconeogenesis; Galactose metabolism; Amino sugar and nucleotide sugar metabolism; Pyruvate metabolism
